Degradation of aromatic compounds - Streptomyces sp. Mg1
KEGG pathway strm01220
Organism: Streptomyces sp. Mg1 (Prokaryotes > Bacteria > Actinomycetota > Streptomyces)
The steps and any description are KEGG's general ones. This genome's genes are matched to them by orthology.
Class: Pathway map

## Reactions
  2-Hydroxymuconate <=> gamma-Oxalocrotonate (R03966, EC 5.3.2.6). Catalysed by 4-oxalocrotonate tautomerase: M444_02740, M444_37660.
  4-Hydroxy-2-oxopentanoate => Pyruvate + Acetaldehyde. Acetaldehyde + Pyruvate <=> 4-Hydroxy-2-oxopentanoate (R00750, EC 4.1.3.39). Catalysed by 4-hydroxy 2-oxovalerate aldolase: M444_14905.
  Acetaldehyde => Acetyl-CoA. Acetaldehyde + CoA + NAD+ <=> Acetyl-CoA + NADH + H+ (R00228, EC 1.2.1.10). Catalysed by acetaldehyde dehydrogenase: M444_14910.
  2-Hydroxy-5-methyl-cis,cis-muconate <=> 2-Oxo-5-methyl-cis-muconate (R05389, EC 5.3.2.6). Catalysed by 4-oxalocrotonate tautomerase: M444_02740, M444_37660.
  trans-Cinnamate => cis-3-(3-Carboxyethenyl)-3,5-cyclohexadiene-1,2-diol. trans-Cinnamate + Oxygen + NADH + H+ <=> cis-3-(3-Carboxyethenyl)-3,5-cyclohexadiene-1,2-diol + NAD+ (R06783, EC 1.14.12.19). Catalysed by 3-phenylpropionate/trans-cinnamate dioxygenase ferredoxin reductase component: M444_04355, M444_10790, M444_12235, M444_32855; 3-phenylpropionate/trans-cinnamate dioxygenase ferredoxin component: M444_09820.
  trans-3-Hydroxycinnamate => trans-2,3-Dihydroxycinnamate. trans-3-Hydroxycinnamate + Oxygen + NADH + H+ <=> trans-2,3-Dihydroxycinnamate + H2O + NAD+ (R06787, EC 1.14.13.127). Catalysed by 3-(3-hydroxy-phenyl)propionate hydroxylase: M444_36445, M444_36490.
  p-Tolualdehyde => Toluate. p-Tolualdehyde + NADP+ + H2O <=> Toluate + NADPH + H+ (R05289, EC 1.2.1.28). Catalysed by benzaldehyde dehydrogenase (NAD): M444_29625.
  2-Methylbenzaldehyde => o-Toluate. 2-Methylbenzaldehyde + NADP+ + H2O <=> o-Toluate + NADPH + H+ (R05663, EC 1.2.1.28). Catalysed by benzaldehyde dehydrogenase (NAD): M444_29625.
  3-Methylbenzaldehyde => m-Methylbenzoate. 3-Methylbenzaldehyde + NADP+ + H2O <=> m-Methylbenzoate + NADPH + H+ (R05664, EC 1.2.1.28). Catalysed by benzaldehyde dehydrogenase (NAD): M444_29625.
  2-Oxo-2,3-dihydrofuran-5-acetate => 3-Oxoadipate. 2-Oxo-2,3-dihydrofuran-5-acetate + H2O <=> 3-Oxoadipate (R02991, EC 3.1.1.24). Catalysed by 3-oxoadipate enol-lactonase: M444_06640, M444_21360.
  Benzaldehyde => Benzoate. Benzaldehyde + NAD+ + H2O <=> Benzoate + NADH + H+ (R01419, EC 1.2.1.28). Catalysed by benzaldehyde dehydrogenase (NAD): M444_29625.
  3-Hydroxybenzaldehyde => 3-Hydroxybenzoate. 3-Hydroxybenzaldehyde + NAD+ + H2O <=> 3-Hydroxybenzoate + NADH + H+ (R07667, EC 1.2.1.28). Catalysed by benzaldehyde dehydrogenase (NAD): M444_29625.
  Phenol => 4-Hydroxybenzoate. 4-Hydroxybenzoate <=> Phenol + CO2 (R01238, EC 4.1.1.61). Catalysed by flavin prenyltransferase: M444_20145.
  epsilon-Caprolactone => 6-Hydroxyhexanoic acid. epsilon-Caprolactone + H2O <=> 6-Hydroxyhexanoic acid (R03751, EC 3.1.1.17, 3.1.1.83). Catalysed by gluconolactonase: M444_03510; epsilon-lactone hydrolase: M444_06090.
  Adipate semialdehyde => Adipate. Adipate semialdehyde + NADP+ + H2O <=> Adipate + NADPH + H+ (R05099, EC 1.2.1.4). Catalysed by NADP-dependent aldehyde dehydrogenase: M444_09735.
  (4R,7R)-4-Isopropenyl-7-methyl-2-oxo-oxepanone => (3R)-6-Hydroxy-3-isopropenyl-heptanoate. (4R,7R)-4-Isopropenyl-7-methyl-2-oxo-oxepanone + H2O <=> (3R)-6-Hydroxy-3-isopropenyl-heptanoate (R06390, EC 3.1.1.83). Catalysed by epsilon-lactone hydrolase: M444_06090.
  3-(3-Hydroxyphenyl)propanoic acid => 3-(2,3-Dihydroxyphenyl)propanoate. 3-(3-Hydroxyphenyl)propanoic acid + Oxygen + NADH + H+ <=> 3-(2,3-Dihydroxyphenyl)propanoate + H2O + NAD+ (R06786, EC 1.14.13.127). Catalysed by 3-(3-hydroxy-phenyl)propionate hydroxylase: M444_36445, M444_36490.
  Phenylpropanoate => cis-3-(Carboxy-ethyl)-3,5-cyclo-hexadiene-1,2-diol. Phenylpropanoate + Oxygen + NADH + H+ <=> cis-3-(Carboxy-ethyl)-3,5-cyclo-hexadiene-1,2-diol + NAD+ (R06782, EC 1.14.12.19). Catalysed by 3-phenylpropionate/trans-cinnamate dioxygenase ferredoxin reductase component: M444_04355, M444_10790, M444_12235, M444_32855; 3-phenylpropionate/trans-cinnamate dioxygenase ferredoxin component: M444_09820.
  1-Hydroxymethylnaphthalene => 1-Naphthaldehyde. 1-Hydroxymethylnaphthalene + NAD+ <=> 1-Naphthaldehyde + NADH + H+ (R06917, EC 1.1.1.1). Catalysed by S-(hydroxymethyl)glutathione dehydrogenase / alcohol dehydrogenase: M444_08860, M444_11675.
  (2-Naphthyl)methanol => 2-Naphthaldehyde. (2-Naphthyl)methanol + NAD+ <=> 2-Naphthaldehyde + NADH + H+ (R06927, EC 1.1.1.1). Catalysed by S-(hydroxymethyl)glutathione dehydrogenase / alcohol dehydrogenase: M444_08860, M444_11675.
